Biosynthesis of cofactors - Brevundimonas sp. MF30-B
KEGG pathway brf01240
Organism: Brevundimonas sp. MF30-B (Prokaryotes > Bacteria > Alphaproteobacteria > Brevundimonas)
Derived from the reference map by orthology, which does not show that the pathway is active here.
Only part of this genome's gene assignments is listed here.
Class: Pathway map

Pyrimidine ribonucleotide biosynthesis, UMP => UDP/UTP,CDP/CTP (module M00052, complete in this genome):
1) UMP <=> UDP. ATP + UMP <=> ADP + UDP (R00158, EC 2.7.4.22). Catalysed by uridylate kinase: E4M01_09340.
2) UDP <=> UTP. ATP + UDP <=> ADP + UTP (R00156, EC 2.7.4.6). Catalysed by nucleoside-diphosphate kinase: E4M01_08630.
3) UTP => CTP. ATP + UTP + Ammonia <=> ADP + Orthophosphate + CTP (R00571, EC 6.3.4.2). Catalysed by CTP synthase: E4M01_06755. Alternatively: ATP + UTP + L-Glutamine + H2O <=> ADP + Orthophosphate + CTP + L-Glutamate (R00573, EC 6.3.4.2). Catalysed by CTP synthase: E4M01_06755.
4) CTP <=> CDP. ATP + CDP <=> ADP + CTP (R00570, EC 2.7.4.6). Catalysed by nucleoside-diphosphate kinase: E4M01_08630.

NAD biosynthesis, aspartate => quinolinate => NAD (module M00115, complete in this genome):
1) L-Aspartate => Iminoaspartate. L-Aspartate + Oxygen <=> Iminoaspartate + Hydrogen peroxide (R00481, EC 1.4.3.16). Catalysed by L-aspartate oxidase: E4M01_01605.
2) Iminoaspartate => Quinolinate. Quinolinate + 2 H2O + Orthophosphate <=> Iminoaspartate + Glycerone phosphate (R04292, EC 2.5.1.72). Catalysed by quinolinate synthase: nadA (E4M01_01615).
3) Quinolinate => Nicotinate D-ribonucleotide. Nicotinate D-ribonucleotide + Diphosphate + CO2 <=> Quinolinate + 5-Phospho-alpha-D-ribose 1-diphosphate (R03348, EC 2.4.2.19). Catalysed by nicotinate-nucleotide pyrophosphorylase (carboxylating): nadC (E4M01_01600).
4) Nicotinate D-ribonucleotide => Deamino-NAD+. ATP + Nicotinate D-ribonucleotide <=> Diphosphate + Deamino-NAD+ (R03005, EC 2.7.7.18). Catalysed by nicotinate-nucleotide adenylyltransferase: E4M01_01845.
5) Deamino-NAD+ => NAD+. ATP + Deamino-NAD+ + L-Glutamine + H2O <=> AMP + Diphosphate + NAD+ + L-Glutamate (R00257, EC 6.3.5.1). Catalysed by NAD+ synthase (glutamine-hydrolysing): E4M01_01425.

Coenzyme A biosynthesis, pantothenate => CoA (module M00120, complete in this genome):
1) Pantothenate => D-4'-Phosphopantothenate. ATP + Pantothenate <=> ADP + D-4'-Phosphopantothenate (R03018, EC 2.7.1.33). Catalysed by type III pantothenate kinase: E4M01_09405.
2) D-4'-Phosphopantothenate => (R)-4'-Phosphopantothenoyl-L-cysteine. CTP + D-4'-Phosphopantothenate + L-Cysteine <=> CMP + Diphosphate + (R)-4'-Phosphopantothenoyl-L-cysteine (R04231, EC 6.3.2.5). Catalysed by phosphopantothenoylcysteine decarboxylase / phosphopantothenate---cysteine ligase: coaBC (E4M01_04910).
3) (R)-4'-Phosphopantothenoyl-L-cysteine => Pantetheine 4'-phosphate. (R)-4'-Phosphopantothenoyl-L-cysteine <=> Pantetheine 4'-phosphate + CO2 (R03269, EC 4.1.1.36). Catalysed by phosphopantothenoylcysteine decarboxylase / phosphopantothenate---cysteine ligase: coaBC.
4) Pantetheine 4'-phosphate => Dephospho-CoA. ATP + Pantetheine 4'-phosphate <=> Diphosphate + Dephospho-CoA (R03035, EC 2.7.7.3). Catalysed by pantetheine-phosphate adenylyltransferase: coaD (E4M01_06320).
5) Dephospho-CoA => CoA. ATP + Dephospho-CoA <=> ADP + CoA (R00130, EC 2.7.1.24). Catalysed by dephospho-CoA kinase: E4M01_02660.

Adenine ribonucleotide biosynthesis, IMP => ADP,ATP (module M00049, complete in this genome):
1) IMP => N6-(1,2-Dicarboxyethyl)-AMP. GTP + IMP + L-Aspartate <=> GDP + Orthophosphate + N6-(1,2-Dicarboxyethyl)-AMP (R01135, EC 6.3.4.4). Catalysed by adenylosuccinate synthase: E4M01_06030.
2) N6-(1,2-Dicarboxyethyl)-AMP => AMP. N6-(1,2-Dicarboxyethyl)-AMP <=> Fumarate + AMP (R01083, EC 4.3.2.2). Catalysed by adenylosuccinate lyase: E4M01_00465.
3) AMP => ADP. ATP + AMP <=> 2 ADP (R00127, EC 2.7.4.3). Catalysed by adenylate kinase: E4M01_08275.
4) ADP => ATP. ATP + NDP <=> ADP + Nucleoside triphosphate (R00331, EC 2.7.4.6). Catalysed by nucleoside-diphosphate kinase: E4M01_08630.

Lipoic acid biosynthesis, plants and bacteria, octanoyl-ACP => dihydrolipoyl-E2/H (module M00881, complete in this genome):
1) Octanoyl-[acp] => [Lipoyl-carrier protein E2]-N6-octanoyl-L-lysine. Octanoyl-[acp] + Lipoyl-carrier protein E2 <=> [Lipoyl-carrier protein E2]-N6-octanoyl-L-lysine + Acyl-carrier protein (R12427, EC 2.3.1.181). Catalysed by lipoyl(octanoyl) transferase: lipB (E4M01_07525).
2) [Lipoyl-carrier protein E2]-N6-octanoyl-L-lysine => Enzyme N6-(dihydrolipoyl)lysine. [Lipoyl-carrier protein E2]-N6-octanoyl-L-lysine + [Fe-S] cluster scaffold protein carrying a [4Fe-4S]2+ cluster + 2 S-Adenosyl-L-methionine + 2 Reduced [2Fe-2S] ferredoxin + 8 H+ <=> Enzyme N6-(dihydrolipoyl)lysine + [Fe-S] cluster scaffold protein + 2 Hydrogen sulfide + 4 Fe2+ + 2 L-Methionine + 2 5'-Deoxyadenosine + 2 Oxidized [2Fe-2S] ferredoxin (R12423, EC 2.8.1.8). Catalysed by lipoyl synthase: lipA (E4M01_09190).
3) From the substrate of step 1: Octanoyl-[acp] => [Glycine cleavage system H]-N6-octanoyl-L-lysine. Octanoyl-[acp] + Glycine cleavage system H <=> [Glycine cleavage system H]-N6-octanoyl-L-lysine + Acyl-carrier protein (R12428, EC 2.3.1.181). Catalysed by lipoyl(octanoyl) transferase: lipB.
4) [Glycine cleavage system H]-N6-octanoyl-L-lysine => Dihydrolipoylprotein. [Glycine cleavage system H]-N6-octanoyl-L-lysine + [Fe-S] cluster scaffold protein carrying a [4Fe-4S]2+ cluster + 2 S-Adenosyl-L-methionine + 2 Reduced [2Fe-2S] ferredoxin + 8 H+ <=> Dihydrolipoylprotein + [Fe-S] cluster scaffold protein + 2 Hydrogen sulfide + 4 Fe2+ + 2 L-Methionine + 2 5'-Deoxyadenosine + 2 Oxidized [2Fe-2S] ferredoxin (R12424, EC 2.8.1.8). Catalysed by lipoyl synthase: lipA.

Glutathione biosynthesis, glutamate => glutathione (module M00118, complete in this genome):
1) L-Glutamate => gamma-L-Glutamyl-L-cysteine. ATP + L-Glutamate + L-Cysteine <=> ADP + Orthophosphate + gamma-L-Glutamyl-L-cysteine (R00894, EC 6.3.2.2). Catalysed by glutamate---cysteine ligase: E4M01_06545.
2) gamma-L-Glutamyl-L-cysteine => Glutathione. ATP + gamma-L-Glutamyl-L-cysteine + Glycine <=> ADP + Orthophosphate + Glutathione (R00497, EC 6.3.2.3). Catalysed by glutathione synthase: gshB (E4M01_03155).

Pimeloyl-ACP biosynthesis, BioC-BioH pathway, malonyl-ACP => pimeloyl-ACP (module M00572, partly present):
1) Malonyl-[acyl-carrier protein] => Malonyl-[acp] methyl ester. Reaction R09543.
2) Malonyl-[acp] methyl ester => 3-Ketoglutaryl-[acp] methyl ester. Malonyl-[acp] methyl ester + Malonyl-[acyl-carrier protein] <=> 3-Ketoglutaryl-[acp] methyl ester + CO2 + Acyl-carrier protein (R10115, EC 2.3.1.179, 2.3.1.41). Catalysed by 3-oxoacyl-[acyl-carrier-protein] synthase I: fabB (E4M01_04765); 3-oxoacyl-[acyl-carrier-protein] synthase II: fabF (E4M01_12295).
3) 3-Ketoglutaryl-[acp] methyl ester => 3-Hydroxyglutaryl-[acp] methyl ester. 3-Ketoglutaryl-[acp] methyl ester + NADPH + H+ <=> 3-Hydroxyglutaryl-[acp] methyl ester + NADP+ (R10116, EC 1.1.1.100). Catalysed by 3-oxoacyl-[acyl-carrier protein] reductase: fabG (E4M01_12305).
4) 3-Hydroxyglutaryl-[acp] methyl ester => Enoylglutaryl-[acp] methyl ester. 3-Hydroxyglutaryl-[acp] methyl ester <=> Enoylglutaryl-[acp] methyl ester + H2O (R10117, EC 4.2.1.59). Catalysed by 3-hydroxyacyl-[acyl-carrier-protein] dehydratase: fabZ (E4M01_09295).
5) Enoylglutaryl-[acp] methyl ester => Glutaryl-[acp] methyl ester. Enoylglutaryl-[acp] methyl ester + NADPH + H+ <=> Glutaryl-[acp] methyl ester + NADP+ (R10118, EC 1.3.1.10). Catalysed by enoyl-[acyl-carrier protein] reductase I: E4M01_02850.
6) Glutaryl-[acp] methyl ester => 3-Ketopimeloyl-[acp] methyl ester. Glutaryl-[acp] methyl ester + Malonyl-[acyl-carrier protein] <=> 3-Ketopimeloyl-[acp] methyl ester + CO2 + Acyl-carrier protein (R10119, EC 2.3.1.179, 2.3.1.41). Catalysed by 3-oxoacyl-[acyl-carrier-protein] synthase I: fabB; 3-oxoacyl-[acyl-carrier-protein] synthase II: fabF.
7) 3-Ketopimeloyl-[acp] methyl ester => 3-Hydroxypimeloyl-[acp] methyl ester. 3-Ketopimeloyl-[acp] methyl ester + NADPH + H+ <=> 3-Hydroxypimeloyl-[acp] methyl ester + NADP+ (R10120, EC 1.1.1.100). Catalysed by 3-oxoacyl-[acyl-carrier protein] reductase: fabG.
8) 3-Hydroxypimeloyl-[acp] methyl ester => Enoylpimeloyl-[acp] methyl ester. 3-Hydroxypimeloyl-[acp] methyl ester <=> Enoylpimeloyl-[acp] methyl ester + H2O (R10121, EC 4.2.1.59). Catalysed by 3-hydroxyacyl-[acyl-carrier-protein] dehydratase: fabZ.
9) Enoylpimeloyl-[acp] methyl ester => Pimeloyl-[acyl-carrier protein] methyl ester. Enoylpimeloyl-[acp] methyl ester + NADPH + H+ <=> Pimeloyl-[acyl-carrier protein] methyl ester + NADP+ (R10122, EC 1.3.1.10). Catalysed by enoyl-[acyl-carrier protein] reductase I: E4M01_02850.
10) Pimeloyl-[acyl-carrier protein] methyl ester => Pimeloyl-[acyl-carrier protein]. Pimeloyl-[acyl-carrier protein] methyl ester + H2O <=> Pimeloyl-[acyl-carrier protein] + Methanol (R09725, EC 3.1.1.85). Catalysed by pimeloyl-[acyl-carrier protein] methyl ester esterase: E4M01_12950.

Riboflavin biosynthesis, plants and bacteria, GTP => riboflavin/FMN/FAD (module M00125, partly present):
1) GTP => 2,5-Diamino-6-(5-phospho-D-ribosylamino)pyrimidin-4(3H)-one. GTP + 4 H2O <=> Formate + 2,5-Diamino-6-(5-phospho-D-ribosylamino)pyrimidin-4(3H)-one + 2 Orthophosphate (R00425, EC 3.5.4.25). Catalysed by 3,4-dihydroxy 2-butanone 4-phosphate synthase / GTP cyclohydrolase II: ribB (E4M01_11695).
2) 2,5-Diamino-6-(5-phospho-D-ribosylamino)pyrimidin-4(3H)-one => 5-Amino-6-(5'-phosphoribosylamino)uracil. 2,5-Diamino-6-(5-phospho-D-ribosylamino)pyrimidin-4(3H)-one + H2O <=> 5-Amino-6-(5'-phosphoribosylamino)uracil + Ammonia (R03459, EC 3.5.4.26). Catalysed by diaminohydroxyphosphoribosylaminopyrimidine deaminase / 5-amino-6-(5-phosphoribosylamino)uracil reductase: ribD (E4M01_01555), E4M01_11705.
3) 5-Amino-6-(5'-phosphoribosylamino)uracil => 5-Amino-6-(5'-phospho-D-ribitylamino)uracil. 5-Amino-6-(5'-phospho-D-ribitylamino)uracil + NADP+ <=> 5-Amino-6-(5'-phosphoribosylamino)uracil + NADPH + H+ (R03458, EC 1.1.1.193). Catalysed by diaminohydroxyphosphoribosylaminopyrimidine deaminase / 5-amino-6-(5-phosphoribosylamino)uracil reductase: ribD, E4M01_11705.
4) 5-Amino-6-(5'-phospho-D-ribitylamino)uracil => 5-Amino-6-(1-D-ribitylamino)uracil. Reaction R07280.
5) New starting compound: D-Ribulose 5-phosphate => L-3,4-Dihydroxybutan-2-one 4-phosphate. D-Ribulose 5-phosphate <=> L-3,4-Dihydroxybutan-2-one 4-phosphate + Formate (R07281, EC 4.1.99.12). Catalysed by 3,4-dihydroxy 2-butanone 4-phosphate synthase / GTP cyclohydrolase II: ribB.
6) 5-Amino-6-(1-D-ribitylamino)uracil + L-3,4-Dihydroxybutan-2-one 4-phosphate => 6,7-Dimethyl-8-(D-ribityl)lumazine. 5-Amino-6-(1-D-ribitylamino)uracil + L-3,4-Dihydroxybutan-2-one 4-phosphate <=> 6,7-Dimethyl-8-(D-ribityl)lumazine + 2 H2O + Orthophosphate (R04457, EC 2.5.1.78). Catalysed by 6,7-dimethyl-8-ribityllumazine synthase: E4M01_11690.
7) 6,7-Dimethyl-8-(D-ribityl)lumazine => Riboflavin. 2 6,7-Dimethyl-8-(D-ribityl)lumazine <=> Riboflavin + 5-Amino-6-(1-D-ribitylamino)uracil (R00066, EC 2.5.1.9). Catalysed by riboflavin synthase: E4M01_11700.
8) Riboflavin => FMN. ATP + Riboflavin <=> ADP + FMN (R00549, EC 2.7.1.26). Catalysed by riboflavin kinase / FMN adenylyltransferase: E4M01_05460.
9) FMN => FAD. ATP + FMN <=> Diphosphate + FAD (R00161, EC 2.7.7.2). Catalysed by riboflavin kinase / FMN adenylyltransferase: E4M01_05460.

Tetrahydrofolate biosynthesis, mediated by ribA and trpF, GTP => THF (module M00840, partly present):
1) GTP => 2,5-Diamino-6-(5-phospho-D-ribosylamino)pyrimidin-4(3H)-one. Reaction R00425 (ribB), as in step 1 of module M00125.
2) 2,5-Diamino-6-(5-phospho-D-ribosylamino)pyrimidin-4(3H)-one => Dihydroneopterin phosphate. Reaction R11072.
3) Dihydroneopterin phosphate => 7,8-Dihydroneopterin. Reaction R04621.
4) 7,8-Dihydroneopterin => 6-(Hydroxymethyl)-7,8-dihydropterin. 7,8-Dihydroneopterin <=> Glycolaldehyde + 6-(Hydroxymethyl)-7,8-dihydropterin (R03504, EC 4.1.2.25). Catalysed by 7,8-dihydroneopterin aldolase/epimerase/oxygenase: folB (E4M01_04530).
5) 6-(Hydroxymethyl)-7,8-dihydropterin => 6-Hydroxymethyl-7,8-dihydropterin diphosphate. ATP + 6-(Hydroxymethyl)-7,8-dihydropterin <=> AMP + 6-Hydroxymethyl-7,8-dihydropterin diphosphate (R03503, EC 2.7.6.3). Catalysed by 2-amino-4-hydroxy-6-hydroxymethyldihydropteridine diphosphokinase: folK (E4M01_06875).
6) From the product of step 4: 6-(Hydroxymethyl)-7,8-dihydropterin => Dihydropteroate. 6-(Hydroxymethyl)-7,8-dihydropterin + 4-Aminobenzoate <=> Dihydropteroate + H2O (R03066, EC 2.5.1.15). Catalysed by dihydropteroate synthase: folP (E4M01_03325).
7) From the product of step 5: 6-Hydroxymethyl-7,8-dihydropterin diphosphate => Dihydropteroate. 6-Hydroxymethyl-7,8-dihydropterin diphosphate + 4-Aminobenzoate <=> Diphosphate + Dihydropteroate (R03067, EC 2.5.1.15). Catalysed by dihydropteroate synthase: folP.
8) Dihydropteroate => Dihydrofolate. ATP + Dihydropteroate + L-Glutamate <=> ADP + Orthophosphate + Dihydrofolate (R02237, EC 6.3.2.12, 6.3.2.17). Catalysed by dihydrofolate synthase / folylpolyglutamate synthase: E4M01_00170.
9) Dihydrofolate <=> Tetrahydrofolate. Tetrahydrofolate + NAD+ <=> Dihydrofolate + NADH + H+ (R00936, EC 1.5.1.3). Catalysed by dihydrofolate reductase: E4M01_08655. Alternatively: Tetrahydrofolate + NADP+ <=> Dihydrofolate + NADPH + H+ (R00939, EC 1.5.1.3). Catalysed by dihydrofolate reductase: E4M01_08655.

De novo pyrimidine biosynthesis, glutamine (+ PRPP) => UMP (module M00051, partly present):
1) L-Glutamine => Carbamoyl phosphate. 2 ATP + L-Glutamine + HCO3- + H2O <=> 2 ADP + Orthophosphate + L-Glutamate + Carbamoyl phosphate (R00575, EC 6.3.5.5). Catalysed by carbamoyl-phosphate synthase large subunit: carB (E4M01_11075); carbamoyl-phosphate synthase small subunit: carA (E4M01_04035).
2) Carbamoyl phosphate => N-Carbamoyl-L-aspartate. Carbamoyl phosphate + L-Aspartate <=> Orthophosphate + N-Carbamoyl-L-aspartate (R01397, EC 2.1.3.2). Catalysed by aspartate carbamoyltransferase catalytic subunit: E4M01_08415.
3) N-Carbamoyl-L-aspartate => (S)-Dihydroorotate. (S)-Dihydroorotate + H2O <=> N-Carbamoyl-L-aspartate (R01993, EC 3.5.2.3). Catalysed by dihydroorotase: pyrC (E4M01_02725), E4M01_08410, E4M01_10520.
4) (S)-Dihydroorotate => Orotate. (S)-Dihydroorotate + Quinone <=> Orotate + Hydroquinone (R01868, EC 1.3.5.2). Catalysed by dihydroorotate dehydrogenase: E4M01_12605.
5) Orotate + 5-Phospho-alpha-D-ribose 1-diphosphate => Orotidine 5'-phosphate. Orotidine 5'-phosphate + Diphosphate <=> Orotate + 5-Phospho-alpha-D-ribose 1-diphosphate (R01870, EC 2.4.2.10). Catalysed by orotate phosphoribosyltransferase: pyrE (E4M01_06895).
6) Orotidine 5'-phosphate => UMP. Orotidine 5'-phosphate <=> UMP + CO2 (R00965, EC 4.1.1.23). Catalysed by orotidine-5'-phosphate decarboxylase: pyrF (E4M01_02840).

Ubiquinone biosynthesis, prokaryotes, chorismate (+ polyprenyl-PP) => ubiquinol (module M00117, partly present):
1) Chorismate <=> 4-Hydroxybenzoate. Reaction R01302.
2) 4-Hydroxybenzoate + all-trans-Polyprenyl diphosphate => 4-Hydroxy-3-polyprenylbenzoate. all-trans-Polyprenyl diphosphate + 4-Hydroxybenzoate <=> 4-Hydroxy-3-polyprenylbenzoate + Diphosphate (R05000, EC 2.5.1.39). Catalysed by 4-hydroxybenzoate polyprenyltransferase: E4M01_12940.
3) 4-Hydroxy-3-polyprenylbenzoate => 2-Polyprenylphenol. 2-Polyprenylphenol + CO2 <=> 4-Hydroxy-3-polyprenylbenzoate (R04985, EC 4.1.1.98). Catalysed by 4-hydroxy-3-polyprenylbenzoate decarboxylase: E4M01_09760; flavin prenyltransferase: E4M01_08465.
4) 2-Polyprenylphenol => 2-Polyprenyl-6-hydroxyphenol. Reaction R08768.
5) 2-Polyprenyl-6-hydroxyphenol => 2-Polyprenyl-6-methoxyphenol. 2-Polyprenyl-6-hydroxyphenol + S-Adenosyl-L-methionine <=> 2-Polyprenyl-6-methoxyphenol + S-Adenosyl-L-homocysteine (R08769, EC 2.1.1.222). Catalysed by 2-polyprenyl-6-hydroxyphenyl methylase / 3-demethylubiquinone-9 3-methyltransferase: ubiG (E4M01_01985).
6) 2-Polyprenyl-6-methoxyphenol => 2-Methoxy-6-all-trans-polyprenyl-1,4-benzoquinol. Reaction R12658.
7) 2-Methoxy-6-all-trans-polyprenyl-1,4-benzoquinol => 5-Methoxy-2-methyl-3-(all-trans-polyprenyl)benzene-1,4-diol. S-Adenosyl-L-methionine + 2-Methoxy-6-all-trans-polyprenyl-1,4-benzoquinol <=> S-Adenosyl-L-homocysteine + 5-Methoxy-2-methyl-3-(all-trans-polyprenyl)benzene-1,4-diol (R09737, EC 2.1.1.201). Catalysed by demethylmenaquinone methyltransferase / 2-methoxy-6-polyprenyl-1,4-benzoquinol methylase: E4M01_03700.
8) 5-Methoxy-2-methyl-3-(all-trans-polyprenyl)benzene-1,4-diol => 3-Demethylubiquinol. 5-Methoxy-2-methyl-3-(all-trans-polyprenyl)benzene-1,4-diol + Reduced acceptor + Oxygen <=> 3-Demethylubiquinol + Acceptor + H2O (R12067, EC 1.14.99.60). Catalysed by 3-demethoxyubiquinol 3-hydroxylase: E4M01_01155.
9) 3-Demethylubiquinol => Ubiquinol. S-Adenosyl-L-methionine + 3-Demethylubiquinol <=> S-Adenosyl-L-homocysteine + Ubiquinol (R12657, EC 2.1.1.64). Catalysed by 2-polyprenyl-6-hydroxyphenyl methylase / 3-demethylubiquinone-9 3-methyltransferase: ubiG.

Heme biosynthesis, plants and bacteria, glutamate => heme (module M00121, partly present):
1) L-Glutamate => L-Glutamyl-tRNA(Glu). tRNA(Glu) + L-Glutamate + ATP <=> L-Glutamyl-tRNA(Glu) + Diphosphate + AMP (R05578, EC 6.1.1.17). Catalysed by glutamyl-tRNA synthetase: E4M01_09265, E4M01_09845.
2) L-Glutamyl-tRNA(Glu) => (S)-4-Amino-5-oxopentanoate. Reaction R04109.
3) (S)-4-Amino-5-oxopentanoate => 5-Aminolevulinate. Reaction R02272.
4) 5-Aminolevulinate => Porphobilinogen. Reaction R00036.
5) Porphobilinogen => Hydroxymethylbilane. 4 Porphobilinogen + H2O <=> Hydroxymethylbilane + 4 Ammonia (R00084, EC 2.5.1.61). Catalysed by hydroxymethylbilane synthase: hemC (E4M01_01220).
6) Hydroxymethylbilane => Uroporphyrinogen III. Hydroxymethylbilane <=> Uroporphyrinogen III + H2O (R03165, EC 4.2.1.75). Catalysed by uroporphyrinogen-III synthase: E4M01_01215.
7) Uroporphyrinogen III => Coproporphyrinogen III. Uroporphyrinogen III <=> Coproporphyrinogen III + 4 CO2 (R03197, EC 4.1.1.37). Catalysed by uroporphyrinogen decarboxylase: E4M01_02640.
8) Coproporphyrinogen III => Protoporphyrinogen IX. Coproporphyrinogen III + Oxygen <=> Protoporphyrinogen IX + 2 CO2 + 2 H2O (R03220, EC 1.3.3.3). Catalysed by coproporphyrinogen III oxidase: hemF (E4M01_05845).
9) Protoporphyrinogen IX => Protoporphyrin. Reaction R03222 or R09489 or R12605.
10) Protoporphyrin => Heme. Protoporphyrin + Fe2+ <=> Heme + 2 H+ (R00310, EC 4.98.1.1). Catalysed by protoporphyrin/coproporphyrin ferrochelatase: hemH (E4M01_02635).

Thiamine biosynthesis, prokaryotes, AIR (+ DXP/glycine) => TMP/TPP (module M00895, partly present):
1) Sulfur-carrier protein => Adenylyl-[sulfur-carrier protein]. Reaction R07459.
2) Adenylyl-[sulfur-carrier protein] => Thiocarboxy-[sulfur-carrier protein]. Reaction R07461.
3) New starting compound: Glycine => Iminoglycine. Glycine + Oxygen <=> Iminoglycine + Hydrogen peroxide (R07463, EC 1.4.3.19). Catalysed by glycine oxidase: E4M01_11675.
4) 1-Deoxy-D-xylulose 5-phosphate + Iminoglycine + Thiocarboxy-[sulfur-carrier protein] => 2-[(2R,5Z)-2-Carboxy-4-methylthiazol-5(2H)-ylidene]ethyl phosphate. 1-Deoxy-D-xylulose 5-phosphate + Iminoglycine + Thiocarboxy-[sulfur-carrier protein] <=> 2-[(2R,5Z)-2-Carboxy-4-methylthiazol-5(2H)-ylidene]ethyl phosphate + Sulfur-carrier protein + 2 H2O (R10247, EC 2.8.1.10). Catalysed by thiazole synthase: E4M01_09580.
5) 2-[(2R,5Z)-2-Carboxy-4-methylthiazol-5(2H)-ylidene]ethyl phosphate => 2-(2-Carboxy-4-methylthiazol-5-yl)ethyl phosphate. Reaction R09977.
6) New starting compound: Aminoimidazole ribotide => 4-Amino-2-methyl-5-(phosphooxymethyl)pyrimidine. Aminoimidazole ribotide + S-Adenosyl-L-methionine <=> 4-Amino-2-methyl-5-(phosphooxymethyl)pyrimidine + 5'-Deoxyadenosine + L-Methionine + Formate + CO (R03472, EC 4.1.99.17). Catalysed by phosphomethylpyrimidine synthase: thiC (E4M01_07400).
7) 4-Amino-2-methyl-5-(phosphooxymethyl)pyrimidine => 4-Amino-5-hydroxymethyl-2-methylpyrimidine diphosphate. ATP + 4-Amino-2-methyl-5-(phosphooxymethyl)pyrimidine <=> ADP + 4-Amino-5-hydroxymethyl-2-methylpyrimidine diphosphate (R04509, EC 2.7.4.7). Catalysed by hydroxymethylpyrimidine/phosphomethylpyrimidine kinase: thiD (E4M01_03360).
8) 4-Amino-5-hydroxymethyl-2-methylpyrimidine diphosphate + 2-(2-Carboxy-4-methylthiazol-5-yl)ethyl phosphate => Thiamin monophosphate. 4-Amino-5-hydroxymethyl-2-methylpyrimidine diphosphate + 2-(2-Carboxy-4-methylthiazol-5-yl)ethyl phosphate <=> Thiamin monophosphate + Diphosphate + CO2 (R10712, EC 2.5.1.3). Catalysed by thiamine-phosphate pyrophosphorylase: E4M01_02560, thiE (E4M01_12365).
9) Thiamin monophosphate => Thiamin diphosphate. ATP + Thiamin monophosphate <=> ADP + Thiamin diphosphate (R00617, EC 2.7.4.16). Catalysed by thiamine-monophosphate kinase: thiL (E4M01_11680).

Pyridoxal phosphate biosynthesis, erythrose-4P => pyridoxal-P (module M00124, partly present):
1) D-Erythrose 4-phosphate <=> 4-Phospho-D-erythronate. Reaction R01825.
2) 4-Phospho-D-erythronate <=> 2-Oxo-3-hydroxy-4-phosphobutanoate. Reaction R04210.
3) 2-Oxo-3-hydroxy-4-phosphobutanoate <=> O-Phospho-4-hydroxy-L-threonine. O-Phospho-4-hydroxy-L-threonine + 2-Oxoglutarate <=> 2-Oxo-3-hydroxy-4-phosphobutanoate + L-Glutamate (R05085, EC 2.6.1.52). Catalysed by phosphoserine aminotransferase: E4M01_06025.
4) O-Phospho-4-hydroxy-L-threonine => 2-Amino-3-oxo-4-phosphonooxybutyrate. O-Phospho-4-hydroxy-L-threonine + NAD+ <=> 2-Amino-3-oxo-4-phosphonooxybutyrate + NADH + H+ (R05681, EC 1.1.1.262). Catalysed by 4-hydroxythreonine-4-phosphate dehydrogenase: pdxA (E4M01_08565).
5) 2-Amino-3-oxo-4-phosphonooxybutyrate => 3-Amino-2-oxopropyl phosphate. 2-Amino-3-oxo-4-phosphonooxybutyrate <=> 3-Amino-2-oxopropyl phosphate + CO2 (R07406, EC 1.1.1.262). Catalysed by 4-hydroxythreonine-4-phosphate dehydrogenase: pdxA.
6) 3-Amino-2-oxopropyl phosphate => Pyridoxine phosphate. 3-Amino-2-oxopropyl phosphate + 1-Deoxy-D-xylulose 5-phosphate <=> Pyridoxine phosphate + Orthophosphate + 2 H2O (R05838, EC 2.6.99.2). Catalysed by pyridoxine 5-phosphate synthase: E4M01_06900.
7) Pyridoxine phosphate => Pyridoxal phosphate. Pyridoxine phosphate + Oxygen <=> Hydrogen peroxide + Pyridoxal phosphate (R00278, EC 1.4.3.5). Catalysed by pyridoxamine 5'-phosphate oxidase: pdxH (E4M01_11090).

NAD biosynthesis, tryptophan => quinolinate => NAD (module M00912, partly present):
1) L-Tryptophan => L-Formylkynurenine. L-Tryptophan + Oxygen <=> L-Formylkynurenine (R00678, EC 1.13.11.11). Catalysed by tryptophan 2,3-dioxygenase: E4M01_02475.
2) L-Formylkynurenine => L-Kynurenine. L-Formylkynurenine + H2O <=> Formate + L-Kynurenine (R01959, EC 3.5.1.9). Catalysed by arylformamidase: E4M01_04570.
3) L-Kynurenine => 3-Hydroxy-L-kynurenine. Reaction R01960.
4) 3-Hydroxy-L-kynurenine => 3-Hydroxyanthranilate. Reaction R02668.
5) 3-Hydroxyanthranilate => 2-Amino-3-carboxymuconate semialdehyde. Reaction R02665.
6) 2-Amino-3-carboxymuconate semialdehyde => Quinolinate. Quinolinate + H2O <=> 2-Amino-3-carboxymuconate semialdehyde (R04293). Non-enzymatic.
7) Quinolinate => Nicotinate D-ribonucleotide. Reaction R03348 (nadC), as in step 3 of module M00115.
8) Nicotinate D-ribonucleotide => Deamino-NAD+. Reaction R03005 (E4M01_01845), as in step 4 of module M00115.
9) Deamino-NAD+ => NAD+. Reaction R00257 (E4M01_01425), as in step 5 of module M00115.

Pantothenate biosynthesis, valine/L-aspartate => pantothenate (module M00119, partly present):
1) L-Valine <=> 3-Methyl-2-oxobutanoic acid. L-Valine + 2-Oxoglutarate <=> 3-Methyl-2-oxobutanoic acid + L-Glutamate (R01214, EC 2.6.1.42). Catalysed by branched-chain amino acid aminotransferase: E4M01_03975.
2) 3-Methyl-2-oxobutanoic acid => 2-Dehydropantoate. 5,10-Methylenetetrahydrofolate + 3-Methyl-2-oxobutanoic acid + H2O <=> Tetrahydrofolate + 2-Dehydropantoate (R01226, EC 2.1.2.11). Catalysed by 3-methyl-2-oxobutanoate hydroxymethyltransferase: panB (E4M01_07940).
3) 2-Dehydropantoate => (R)-Pantoate. Reaction R02472.
4) New starting compound: L-Aspartate => beta-Alanine. L-Aspartate <=> beta-Alanine + CO2 (R00489, EC 4.1.1.11). Catalysed by aspartate 1-decarboxylase: E4M01_06845.
5) (R)-Pantoate + beta-Alanine => Pantothenate. ATP + (R)-Pantoate + beta-Alanine <=> AMP + Diphosphate + Pantothenate (R02473, EC 6.3.2.1). Catalysed by pantoate--beta-alanine ligase: E4M01_08145.

C1-unit interconversion, prokaryotes (module M00140, partly present):
1) Tetrahydrofolate => 5,10-Methylenetetrahydrofolate. 5,10-Methylenetetrahydrofolate + Glycine + H2O <=> Tetrahydrofolate + L-Serine (R00945, EC 2.1.2.1). Catalysed by glycine hydroxymethyltransferase: E4M01_11715.
2) 5,10-Methylenetetrahydrofolate <=> 5,10-Methenyltetrahydrofolate. 5,10-Methylenetetrahydrofolate + NADP+ <=> 5,10-Methenyltetrahydrofolate + NADPH (R01220, EC 1.5.1.5). Catalysed by methylenetetrahydrofolate dehydrogenase (NADP+) / methenyltetrahydrofolate cyclohydrolase: E4M01_09675.
3) 5,10-Methenyltetrahydrofolate <=> 10-Formyltetrahydrofolate. 5,10-Methenyltetrahydrofolate + H2O <=> 10-Formyltetrahydrofolate + H+ (R01655, EC 3.5.4.9). Catalysed by methylenetetrahydrofolate dehydrogenase (NADP+) / methenyltetrahydrofolate cyclohydrolase: E4M01_09675.
4) 10-Formyltetrahydrofolate => Tetrahydrofolate. Reaction R00943.

Further reactions:
  Hydrogenobyrinate a,c diamide => Cob(II)yrinate a,c diamide. Hydrogenobyrinate a,c diamide + Cobalt ion + ATP + H2O <=> Cob(II)yrinate a,c diamide + Orthophosphate + ADP + H+ (R05227, EC 6.6.1.2). Catalysed by cobaltochelatase CobS: cobS (E4M01_11515); cobaltochelatase CobT: cobT (E4M01_03605).
  Demethylmenaquinol => Menaquinol. Demethylmenaquinol + S-Adenosyl-L-methionine <=> Menaquinol + S-Adenosyl-L-homocysteine (R09736, EC 2.1.1.163). Catalysed by demethylmenaquinone methyltransferase / 2-methoxy-6-polyprenyl-1,4-benzoquinol methylase: E4M01_03700.
  Cob(II)yrinate a,c diamide => Adenosyl cobyrinate a,c diamide. 2 ATP + 2 Cob(II)yrinate a,c diamide + [Reduced NADPH---hemoprotein reductase] <=> 2 Triphosphate + 2 Adenosyl cobyrinate a,c diamide + [Oxidized NADPH---hemoprotein reductase] (R12184, EC 2.5.1.17). Catalysed by cob(I)alamin adenosyltransferase: E4M01_02390.
  Coproporphyrin III => Fe-coproporphyrin III. Fe-coproporphyrin III + 2 H+ <=> Coproporphyrin III + Fe2+ (R11329, EC 4.99.1.9). Catalysed by protoporphyrin/coproporphyrin ferrochelatase: hemH.
  Glycine => 5-Aminolevulinate. Succinyl-CoA + Glycine <=> 5-Aminolevulinate + CoA + CO2 (R00830, EC 2.3.1.37). Catalysed by 5-aminolevulinate synthase: hemA (E4M01_10540).
  D-Glucose 1-phosphate => UDP-glucose. UTP + D-Glucose 1-phosphate <=> Diphosphate + UDP-glucose (R00289, EC 2.7.7.9). Catalysed by UTP--glucose-1-phosphate uridylyltransferase: galU (E4M01_04780).
  UDP-glucose => UDP-glucuronate. UDP-glucose + H2O + 2 NAD+ <=> UDP-glucuronate + 2 NADH + 2 H+ (R00286, EC 1.1.1.22). Catalysed by UDPglucose 6-dehydrogenase: E4M01_00710.
  Chorismate => 4-Amino-4-deoxychorismate. Chorismate + L-Glutamine <=> 4-Amino-4-deoxychorismate + L-Glutamate (R01716, EC 2.6.1.85). Catalysed by para-aminobenzoate synthetase component I: E4M01_05605.
  Phylloquinone => Phylloquinol. Phylloquinone + NADH + H+ <=> Phylloquinol + NAD+ (R03816, EC 1.6.5.2). Catalysed by NAD(P)H dehydrogenase (quinone): wrbA (E4M01_09210).
  Heme => Heme O. Heme + H2O + trans,trans-Farnesyl diphosphate <=> Heme O + Diphosphate (R07411, EC 2.5.1.141). Catalysed by heme o synthase: E4M01_11145.
  Heme O => Heme A. Heme O + H2O + 2 Acceptor <=> Heme A + 2 Reduced acceptor (R07412, EC 1.17.99.9). Catalysed by heme a synthase: E4M01_09975.
  GTP => 7,8-Dihydroneopterin 3'-triphosphate. GTP + H2O <=> 7,8-Dihydroneopterin 3'-triphosphate + Formate (R00424, EC 3.5.4.16). Catalysed by GTP cyclohydrolase IA: folE (E4M01_07670), folE (E4M01_10505).
  7,8-Dihydroneopterin 3'-triphosphate => 6-Pyruvoyltetrahydropterin. 7,8-Dihydroneopterin 3'-triphosphate <=> 6-Pyruvoyltetrahydropterin + Triphosphate (R04286, EC 4.2.3.12). Catalysed by 6-pyruvoyltetrahydropterin/6-carboxytetrahydropterin synthase: E4M01_11325.
  4-Methyl-5-(2-phosphooxyethyl)thiazole + 4-Amino-5-hydroxymethyl-2-methylpyrimidine diphosphate => Thiamin monophosphate. 4-Amino-5-hydroxymethyl-2-methylpyrimidine diphosphate + 4-Methyl-5-(2-phosphooxyethyl)thiazole <=> Diphosphate + Thiamin monophosphate (R03223, EC 2.5.1.3). Catalysed by thiamine-phosphate pyrophosphorylase: E4M01_02560, thiE.
  Menaquinone => Menaquinol. Menaquinone + H+ + NADH <=> Menaquinol + NAD+ (R02964, EC 1.6.5.2). Catalysed by NAD(P)H dehydrogenase (quinone): wrbA.
  NAD+ => NADP+. ATP + NAD+ <=> ADP + NADP+ (R00104, EC 2.7.1.23). Catalysed by NAD+ kinase: E4M01_03815.
  Dihydrofolate <=> Folate. Dihydrofolate + NAD+ <=> Folate + NADH + H+ (R02235, EC 1.5.1.3). Catalysed by dihydrofolate reductase: E4M01_08655.
  Folate => Tetrahydrofolate. Tetrahydrofolate + 2 NAD+ <=> Folate + 2 NADH + 2 H+ (R00937, EC 1.5.1.3). Catalysed by dihydrofolate reductase: E4M01_08655.
  Tetrahydrofolate <=> THF-L-glutamate. ATP + Tetrahydrofolate + L-Glutamate <=> ADP + Orthophosphate + THF-L-glutamate (R00942, EC 6.3.2.17). Catalysed by dihydrofolate synthase / folylpolyglutamate synthase: E4M01_00170.
  Folate => Tetrahydrofolate. Tetrahydrofolate + 2 NADP+ <=> Folate + 2 NADPH + 2 H+ (R00940, EC 1.5.1.3). Catalysed by dihydrofolate reductase: E4M01_08655.
  Dihydrofolate <=> Folate. Dihydrofolate + NADP+ <=> Folate + NADPH + H+ (R02236, EC 1.5.1.3). Catalysed by dihydrofolate reductase: E4M01_08655.
  UDP-glucuronate <=> UDP-D-galacturonate (R01385, EC 5.1.3.6). Catalysed by UDP-glucuronate 4-epimerase: E4M01_01875.
  4-Amino-5-hydroxymethyl-2-methylpyrimidine => 4-Amino-2-methyl-5-(phosphooxymethyl)pyrimidine. ATP + 4-Amino-5-hydroxymethyl-2-methylpyrimidine <=> ADP + 4-Amino-2-methyl-5-(phosphooxymethyl)pyrimidine (R03471, EC 2.7.1.49). Catalysed by hydroxymethylpyrimidine/phosphomethylpyrimidine kinase: thiD.
  Enzyme N6-(dihydrolipoyl)lysine <=> Enzyme N6-(lipoyl)lysine. Enzyme N6-(dihydrolipoyl)lysine + NAD+ <=> Enzyme N6-(lipoyl)lysine + NADH + H+ (R07618, EC 1.8.1.4). Catalysed by dihydrolipoyl dehydrogenase: lpdA (E4M01_00020), lpdA (E4M01_00615), lpdA (E4M01_09120).
  L-Methionine => S-Adenosyl-L-methionine. Orthophosphate + Diphosphate + S-Adenosyl-L-methionine <=> ATP + L-Methionine + H2O (R00177, EC 2.5.1.6). Catalysed by S-adenosylmethionine synthetase: E4M01_04155.
  Cob(I)alamin => Cobamide coenzyme. ATP + Cob(I)alamin <=> Triphosphate + Cobamide coenzyme (R01492, EC 2.5.1.17). Catalysed by cob(I)alamin adenosyltransferase: E4M01_02390.
  3-(4-Hydroxyphenyl)pyruvate => Homogentisate. 3-(4-Hydroxyphenyl)pyruvate + Oxygen <=> Homogentisate + CO2 (R02521, EC 1.13.11.27). Catalysed by 4-hydroxyphenylpyruvate dioxygenase: hppD (E4M01_01140).
  L-Cysteine => [Enzyme]-S-sulfanylcysteine. [Enzyme]-cysteine + L-Cysteine <=> [Enzyme]-S-sulfanylcysteine + L-Alanine (R07460, EC 2.8.1.7). Catalysed by cysteine desulfurase: E4M01_07700.
  7,8-Dihydrobiopterin => Tetrahydrobiopterin. Tetrahydrobiopterin + NADP+ <=> 7,8-Dihydrobiopterin + NADPH + H+ (R11765, EC 1.5.1.3). Catalysed by dihydrofolate reductase: E4M01_08655.
  THF-polyglutamate <=> THF-polyglutamate. ATP + THF-polyglutamate(n) + L-Glutamate <=> ADP + Orthophosphate + THF-polyglutamate(n+1) (R04241, EC 6.3.2.17). Catalysed by dihydrofolate synthase / folylpolyglutamate synthase: E4M01_00170.

Modules complete in this genome:
  Adenine ribonucleotide biosynthesis, IMP => ADP,ATP (M00049)
  Pyrimidine ribonucleotide biosynthesis, UMP => UDP/UTP,CDP/CTP (M00052)
  NAD biosynthesis, aspartate => quinolinate => NAD (M00115)
  Glutathione biosynthesis, glutamate => glutathione (M00118)
  Coenzyme A biosynthesis, pantothenate => CoA (M00120)
  Lipoic acid biosynthesis, plants and bacteria, octanoyl-ACP => dihydrolipoyl-E2/H (M00881)
